# Cardiolipin Biosynthesis CL(18:1(9Z)/20:3(11Z,14Z,17Z)/22:5(4Z,7Z,10Z,13Z,16Z)/22:5(4Z,7Z,10Z,13Z,16Z)) (SMP0654339)

Organism: Rattus norvegicus
Category: Metabolite Pathway / Metabolic

## Summary
Cardiolipin (CL) is an important component of the inner mitochondrial membrane where it constitutes about 20% of the total lipid composition. It is essential for the optimal function of numerous enzymes that are involved in mitochondrial energy metabolism (Wikipedia). Cardiolipin biosynthesis occurs mainly in the mitochondria, but there also exists an alternative synthesis route for CDP-diacylglycerol that takes place in the endoplasmic reticulum. This second route may supplement this pathway. All membrane-localized enzymes are coloured dark green in the image. First, dihydroxyacetone phosphate (or glycerone phosphate) from glycolysis is used by the cytosolic enzyme glycerol-3-phosphate dehydrogenase [NAD(+)] to synthesize sn-glycerol 3-phosphate. Second, the mitochondrial outer membrane enzyme glycerol-3-phosphate acyltransferase esterifies an acyl-group to the sn-1 position of sn-glycerol 3-phosphate to form 1-acyl-sn-glycerol 3-phosphate (lysophosphatidic acid or LPA). Third, the enzyme 1-acyl-sn-glycerol-3-phosphate acyltransferase converts LPA into phosphatidic acid (PA or 1,2-diacyl-sn-glycerol 3-phosphate) by esterifying an acyl-group to the sn-2 position of the glycerol backbone. PA is then transferred to the inner mitochondrial membrane to continue cardiolipin synthesis. Fourth, magnesium-dependent phosphatidate cytidylyltransferase catalyzes the conversion of PA into CDP-diacylglycerol. Fifth, CDP-diacylglycerol--glycerol-3-phosphate 3-phosphatidyltransferase synthesizes phosphatidylglycerophosphate (PGP). Sixth, phosphatidylglycerophosphatase and protein-tyrosine phosphatase dephosphorylates PGP to form phosphatidylglycerol (PG). Last, cardiolipin synthase catalyzes the synthesis of cardiolipin by transferring a phosphatidyl group from a second CDP-diacylglycerol to PG. It requires a divalent metal cation cofactor.

## References
PMID 15057822, PMID 22673903, PMID 15489334, PMID 15632090